Phenylalanine metabolism in Desulfurococcus kamchatkensis (strain 1221n / DSM 18924)
Subsystem of Path2Models BMID000000141539, a genome-scale metabolic model of Desulfurococcus kamchatkensis (strain 1221n / DSM 18924). It holds 5 reactions and 4 genes.
The model assigns no subsystems; reactions are grouped by the KEGG pathway of their KEGG reaction, so a group may be only a fragment of its pathway. Arrows are two-way because the pipeline did not curate directions.

1. L-Phenylalanine:2-oxoglutarate aminotransferase, EC 2.6.1.1, 2.6.1.24, 2.6.1.42, 2.6.1.5, 2.6.1.57, 2.6.1.58, 2.6.1.60, 2.6.1.7, 2.6.1.9
   2-oxoglutarate + L-phenylalanine <=> keto-phenylpyruvate + L-glutamate  (intracellular)
   Genes: DKAM_RS02245 or MetaCyc_GHYH_474_MONOMER or MetaCyc_GHYH_930_MONOMER

2. L-phenylalanine:NAD+ oxidoreductase (deaminating), EC 1.4.1.20, 1.4.1.9
   H2O + NAD(+) + L-phenylalanine <=> H(+) + NADH(2-) + NH4(+) + keto-phenylpyruvate  (intracellular)
   Genes: DKAM_RS02245

3. 2-phenylacetamide amidohydrolase, EC 3.5.1.4
   H(+) + H2O + 2-phenylacetamide <=> H(+) + NH4(+) + phenylacetate  (intracellular)
   Genes: DKAM_RS03390

4. L-Phenylalanine:oxygen oxidoreductase (deaminating), EC 1.4.3.2
   H2O + dioxygen + L-phenylalanine <=> NH4(+) + keto-phenylpyruvate + hydrogen peroxide  (intracellular)
   Genes: DKAM_RS02245

5. L-phenylalanine:pyruvate aminotransferase, EC 2.6.1.58
   pyruvate + L-phenylalanine <=> keto-phenylpyruvate + L-alanine zwitterion  (intracellular)
   Genes: DKAM_RS02245